One subsystem of Synechocystis sp. PCC 6803 (matthiaskoenig/cy3sbml), a genome-scale metabolic model of Synechocystis sp. PCC 6803: 8 reactions and 8 genes.

reaction | equation | compartment | EC | gene rule | PMID
Acetylornithine transaminase | N2-Acetyl-L-ornithine + 2-Oxoglutarate <=> N-Acetyl-L-glutamate 5-semialdehyde + L-Glutamate | cytosol | 2.6.1.11 | argD | -
N-acetyl-g-glutamyl-phosphate reductase | N-Acetyl-L-glutamate 5-semialdehyde + NADP+ + Phosphate <=> N-Acetyl-L-glutamyl 5-phosphate + H+ + NADPH | cytosol | 1.2.1.38 | argC | -
N-acetylglutamate synthase | Acetyl-CoA + L-Glutamate => N-Acetyl-L-glutamate + CoA + H+ | cytosol | 2.3.1.1 | argJ | -
Acetylglutamate kinase | N-Acetyl-L-glutamate + ATP => N-Acetyl-L-glutamyl 5-phosphate + ADP | cytosol | 2.7.2.8 | argB | -
Ornithine transacetylase | N2-Acetyl-L-ornithine + L-Glutamate <=> N-Acetyl-L-glutamate + Ornithine | cytosol | 2.3.1.35 | argJ or ama | -
Glutamate 5-kinase | ATP + L-Glutamate => ADP + L-Glutamate 5-phosphate | cytosol | 2.7.2.11 | proB | -
Glutamate-5-semialdehyde dehydrogenase | L-Glutamate 5-phosphate + H+ + NADPH => L-Glutamate 5-semialdehyde + NADP+ + Phosphate | cytosol | 1.2.1.41 | proA or proA | -
4-aminobutyrate transaminase | 4-Aminobutanoate + 2-Oxoglutarate => L-Glutamate + Succinic semialdehyde | cytosol | 2.6.1.19 | argD or hemL | -

Subsystem: Urea cycle and metabolism of amino groups